Nitrogen metabolism in Escherichia coli str. K-12 substr. MG1655
Subsystem of iDJ1518 (MetaSys-LISBP/ethanolamine_metabolism), a genome-scale metabolic model of Escherichia coli str. K-12 substr. MG1655. It holds 17 reactions and 19 genes.
The model file names no subsystems; reactions are grouped by the subsystem or pathway that their identifiers have in BiGG, VMH, KEGG or MetaCyc, so a group may be only a fragment of its pathway.

1. 4-(2-Aminoethyl)-1,2-benzenediol:oxygen oxidoreductase(deaminating)(flavin-containing) (42A12BOOXpp), EC 1.4.3.21, 1.4.3.4, 1.4.9.2
   Dopamine + H2O + O2 => 3,4-Dihydroxyphenylacetaldehyde + Hydrogen peroxide + Ammonium  (periplasm)
   Genes: tynA

2. Allantoinase (ALLTN), EC 3.5.2.5
   Allantoin + H2O => Allantoate + H+  (cytosol)
   Genes: allB

3. Allantoate amidinohydrolase (ALLTAMH2)
   Allantoate + H2O + 2 H+ => CO2 + Ammonium + S-ureidoglycine  (cytosol)
   Genes: allC

4. Ureidoglycine aminohydrolase (UGCIAMH)
   H2O + S-ureidoglycine => Ammonium + (-)-Ureidoglycolate  (cytosol)
   Genes: allE

5. Ureidoglycolate hydrolase (UGLYCH), EC 3.5.1.116, 3.5.3.19
   H2O + 2 H+ + (-)-Ureidoglycolate => CO2 + Glyoxylate + 2 Ammonium  (cytosol)
   Genes: allA

6. Carbamate kinase (CBMKr), EC 2.7.2.2
   ATP + CO2 + Ammonium <=> ADP + Carbamoyl phosphate + 2 H+  (cytosol)
   Genes: ybcF

7. Cyanate aminohydrolase (CYNTAH), EC 4.2.1.104
   Cyanate + 3 H+ + Bicarbonate => 2 CO2 + Ammonium  (cytosol)
   Genes: cynS

8. NADH:flavorubredoxin oxidoreductase (NHFRBO), EC 1.7.1.14
   H+ + NADH + 2 Nitric oxide => H2O + Nitrous oxide + NAD+  (cytosol)
   Genes: norW and norV

9. Nitrate reductase (Ubiquinol-8) (NO3R1bpp)
   Nitrate [periplasm] + Ubiquinol-8 [cytosol] => H2O [periplasm] + Nitrite [periplasm] + Ubiquinone-8 [cytosol]
   Genes: napG and napC and napH and napA and napB

10. Nitrite Reductase (Ubiquinole-8, periplasm) (NTRIR3pp)
   2 H+ [periplasm] + Nitrite [periplasm] + 3 Ubiquinol-8 [cytosol] => 2 H2O [periplasm] + Ammonium [periplasm] + 3 Ubiquinone-8 [cytosol]
   Genes: nrfA and nrfB and nrfC and nrfD

11. Nitrite Reductase (Menaquinole-8, periplasm) (NTRIR4pp)
   2 H+ [periplasm] + 3 Menaquinol 8 [cytosol] + Nitrite [periplasm] => 2 H2O [periplasm] + 3 Menaquinone 8 [cytosol] + Ammonium [periplasm]
   Genes: nrfA and nrfB and nrfC and nrfD

12. Nitrate reductase (Menaquinol-8) (periplasm) (NO3R2bpp), EC 1.7.99.4
   Menaquinol 8 [cytosol] + Nitrate [periplasm] => H2O [periplasm] + Menaquinone 8 [cytosol] + Nitrite [periplasm]
   Genes: napA and napB and napC

13. Nitric oxide dioxygenase (NODOx), EC 1.14.12.17
   NADH + 2 Nitric oxide + 2 O2 => H+ + NAD+ + 2 Nitrate  (cytosol)
   Genes: hmp

14. Nitric oxide dioxygenase (NODOy), EC 1.14.12.17
   NADPH + 2 Nitric oxide + 2 O2 => H+ + NADP+ + 2 Nitrate  (cytosol)
   Genes: hmp

15. Oxamate transcarbamoylase (OXAMTC), EC 2.1.3.5
   Oxalureate + Phosphate => Carbamoyl phosphate + Oxamate  (cytosol)

16. Phenethylamine oxidase (PEAMNOpp), EC 1.4.3.21, 1.4.3.22, 1.4.3.4
   H2O + O2 + Phenethylamine => Hydrogen peroxide + Ammonium + Phenylacetaldehyde  (periplasm)
   Genes: tynA

17. Tyramine:oxygen oxidoreductase(deaminating)(flavin-containing) (periplasm) (TYROXDApp), EC 1.4.3.21, 1.4.3.22, 1.4.3.4
   H2O + O2 + Tyramine => 4-Hydroxyphenylacetaldehyde + Hydrogen peroxide + Ammonium  (periplasm)
   Genes: tynA

Genes: tynA, allC, allB, ybcF, cynS, norW, norV, napG, napC, napH, napA, napB, hmp, nrfA, nrfB, nrfC, nrfD, allE, allA